AGORA2 Stenotrophomonas maltophilia D457: Tyrosine metabolism
Organism: Stenotrophomonas maltophilia D457
7 reactions and 15 genes.

1. 3, 4-Dihydroxyphenylethyleneglycol:NAD+ Oxidoreductase, EC 1.1.1.1
   3,4-Dihydroxymandelaldehyde + proton + Nicotinamide adenine dinucleotide - reduced ⇌ 3,4-Dihydroxyphenylethyleneglycol + Nicotinamide adenine dinucleotide  (cytosol)
   Genes: g.25005.CDS.3878 or g.25005.CDS.418 or g.25005.CDS.2088 or g.25005.CDS.3820

2. Arogenate dehydrogenase (NAD+), EC 1.3.1.43
   L-Arogenate + Nicotinamide adenine dinucleotide ⇌ Carbon dioxide + Nicotinamide adenine dinucleotide - reduced + L-tyrosine  (cytosol)
   Genes: 1163399.5.1828_23.peg

3. Tyrosine Transaminase, EC 2.6.1.1, 2.6.1.5, 2.6.1.57, 2.6.1.9
   2-Oxoglutarate + L-tyrosine ⇌ 3-(4-hydroxyphenyl)pyruvate + L-glutamate  (cytosol)
   Genes: 1163399.5.1007_21.peg or 1163399.5.164_21.peg or 1163399.5.1979_20.peg or 1163399.5.2766_19.peg or 1163399.5.3751_21.peg or 1163399.5.4078_21.peg or 1163399.5.4081_21.peg

4. 4-Hydroxyphenylpyruvate:Oxygen Oxidoreductase, EC 1.13.11.27
   3-(4-hydroxyphenyl)pyruvate + O2 → Carbon dioxide + homogentisate  (cytosol)
   Genes: g.25005.CDS.4237 or g.25005.CDS.4237

5. Homogentisate:Oxygen 1, 2-Oxidoreductase (Decyclizing), EC 1.13.11.5
   homogentisate + O2 → 4-maleylacetoacetate + proton  (cytosol)
   Genes: g.25005.CDS.4197

6. prephenate dehydrogenase, EC 1.3.1.12
   Nicotinamide adenine dinucleotide + Prephenate → 3-(4-hydroxyphenyl)pyruvate + Carbon dioxide + Nicotinamide adenine dinucleotide - reduced  (cytosol)
   Genes: 1163399.5.1828_23.peg

7. PrephenateNADP+ oxidoreductase(decarboxylating), EC 1.3.1.13
   Nicotinamide adenine dinucleotide phosphate + Prephenate → 3-(4-hydroxyphenyl)pyruvate + Carbon dioxide + Nicotinamide adenine dinucleotide phosphate - reduced  (cytosol)
   Genes: g.25005.CDS.1050

Genes: g.25005.CDS.3878, g.25005.CDS.418, g.25005.CDS.2088, g.25005.CDS.3820, g.25005.CDS.4237, g.25005.CDS.4197, 1163399.5.1828_23.peg, g.25005.CDS.1050, 1163399.5.1007_21.peg, 1163399.5.164_21.peg, 1163399.5.1979_20.peg, 1163399.5.2766_19.peg, 1163399.5.3751_21.peg, 1163399.5.4078_21.peg, 1163399.5.4081_21.peg